AGORA2 Salmonella enterica subsp enterica serovar Montevideo str 413180: Lipopolysaccharide biosynthesis
Organism: Salmonella enterica subsp enterica serovar Montevideo str 413180
30 reactions and 32 genes.

reaction | equation | compartment | EC | gene rule | PMID
KDOPSr: 3-deoxy-D-manno-octulosonic-acid 8-phosphate synthease, reversible | D-Arabinose 5-phosphate + H2O + Phosphoenolpyruvate <=> 3-Deoxy-D-manno-octulosonate 8-phosphate + phosphate | cytosol | 2.5.1.55 | QX48_RS03775 | -
KDOPP: 3-deoxy-manno-octulosonate-8-phosphatase | H2O + 3-Deoxy-D-manno-octulosonate 8-phosphate => 3-Deoxy-D-manno-2-octulosonate + phosphate | cytosol | 3.1.3.45 | QX48_RS07160 | -
KDOCT2: 3-deoxy-manno-octulosonate cytidylyltransferase | CTP + 3-Deoxy-D-manno-2-octulosonate => CMP-3-deoxy-D-manno-octulosonate + Diphosphate | cytosol | 2.7.7.38 | (WP_000011576.1 or QX48_RS04920) or (WP_000922425.1 or QX48_RS20650) | -
CDOSKT: 3-deoxy-D-manno-octulosonic acid transferase | CMP-3-deoxy-D-manno-octulosonate + KDO-lipid IV(A) <=> CMP + H+ + KDO(2)-lipid IV(A) | cytosol | 2.4.99.13 | - | -
EDTXS1: Endotoxin Synthesis (lauroyl transferase) | Dodecanoyl-ACP (n-C12:0ACP) + KDO(2)-lipid IV(A) => acyl carrier protein + KDO(2)-lipid IV(A) with laurate | cytosol | 2.3.1.- | QX48_RS01080 or QX48_RS03155 or WP_000163973.1 or QX48_RS04340 | -
EDTXS2: Endotoxin Synthesis (myristoyl transferase) | KDO(2)-lipid IV(A) with laurate + Myristoyl-ACP (n-C14:0ACP) => acyl carrier protein + KDO(2)-lipid (A) | cytosol | 2.3.1.- | WP_000448401.1 | -
HEPT1: heptosyltransferase I (LPS core synthesis) | ADP-L-glycero-D-manno-heptose + KDO(2)-lipid (A) => ADP + H+ + heptosyl-kdo2-lipidA | cytosol | 2.4.1.- | QX48_RS13970 | -
HEPT2: heptosyltransferase II (LPS core synthesis) | ADP-L-glycero-D-manno-heptose + heptosyl-kdo2-lipidA => ADP + H+ + heptosyl-heptosyl-kdo2-lipidA | cytosol | 2.4.1.- | QX48_RS13965 | -
HEPK1: LPS heptose kinase I (LPS core synthesis) | ATP + heptosyl-heptosyl-kdo2-lipidA => ADP + H+ + phospho-heptosyl-heptosyl-kdo2-lipidA | cytosol | 2.7.1.166 | QX48_RS14015 | -
HEPT3: heptosyltransferase III (LPS core synthesis) | ADP-L-glycero-D-manno-heptose + phospho-heptosyl-heptosyl-kdo2-lipidA => ADP + H+ + heptosyl-phospho-heptosyl-heptosyl-kdo2-lipidA | cytosol | 2.4.1.- | QX48_RS14025 | -
HEPK2: LPS heptose kinase II (LPS core synthesis) | ATP + heptosyl-phospho-heptosyl-heptosyl-kdo2-lipidA => ADP + H+ + phospho-heptosyl-phospho-heptosyl-heptosyl-kdo2-lipidA | cytosol | 2.7.1.167 | QX48_RS13990 | -
MOAT3C: 3-deoxy-D-manno-octulosonic acid transferase III (LPS core biosynthesis) | CMP-3-deoxy-D-manno-octulosonate + phospho-heptosyl-phospho-heptosyl-heptosyl-kdo2-lipidA => CMP + H+ + kdo-phospho-heptosyl-phospho-heptosyl-heptosyl-kdo2-lipidA | cytosol | 2.4.99.12 | QX48_RS13985 | -
RHAT1: rhamnosyltransferase I (LPS core biosynthesis) | dTDP-L-rhamnose + kdo-phospho-heptosyl-phospho-heptosyl-heptosyl-kdo2-lipidA => dTDP + H+ + inner core oligosaccharide lipid A (E coli) | cytosol | 2.4.1.- | - | -
GLCTR1: glucosyltransferase I (LPS core synthesis) | inner core oligosaccharide lipid A (E coli) + UDPglucose => glucosyl-inner core oligosaccharide lipid A + H+ + UDP | cytosol | 2.4.1.- | QX48_RS14020 | -
GALT1: galactosyltransferase I (LPS core synthesis) | glucosyl-inner core oligosaccharide lipid A + UDPglucose => galactosyl-glucosyl-inner core oligosaccharide lipid A + H+ + UDP | cytosol | 2.4.1.- | QX48_RS14005 | -
GLCTR2: glucosyltransferase II (LPS core synthesis) | galactosyl-glucosyl-inner core oligosaccharide lipid A + UDPglucose => glucosyl-galactosyl-glucosyl-inner core oligosaccharide lipid A + H+ + UDP | cytosol | 2.4.1.- | - | -
GLCTR3: glucosyltransferase III (LPS core synthesis) | glucosyl-galactosyl-glucosyl-inner core oligosaccharide lipid A + UDPglucose => glucosyl-glucosyl-galactosyl-glucosyl-inner core oligosaccharide lipid A + H+ + UDP | cytosol | 2.4.1.- | - | -
HEPT4: heptosyltransferase IV (LPS core synthesis) | ADP-L-glycero-D-manno-heptose + glucosyl-glucosyl-galactosyl-glucosyl-inner core oligosaccharide lipid A => ADP + core oligosaccharide lipid A + H+ | cytosol | 2.4.1.56 | QX48_RS13980 | -
MOAT: 3-deoxy-D-manno-octulosonic acid transferase | CMP-3-deoxy-D-manno-octulosonate + 2,3,23-Tetrakis(beta-hydroxymyristoyl)-D-glucosaminyl-1,6-beta-D-glucosamine 1,4-bisphosphate => CMP + H+ + KDO-lipid IV(A) | cytosol | 2.4.99.12 | - | -
S7PIr: sedoheptulose 7-phosphate isomerase (reversible) | Sedoheptulose 7-phosphate <=> D-Glycero-D-manno-heptose 7-phosphate | cytosol | 5.3.1.- | - | -
GMHEPK: D-glycero-D-manno-heptose 7-phosphate kinase | ATP + D-Glycero-D-manno-heptose 7-phosphate => ADP + D-Glycero-D-manno-heptose 1,7-bisphosphate + H+ | cytosol | 2.7.1.167, 2.7.7.70 | - | -
GMHEPPA: D-glycero-D-manno-heptose 1,7-bisphosphate phosphatase | D-Glycero-D-manno-heptose 1,7-bisphosphate + H2O => D-Glycero-D-manno-heptose 1-phosphate + phosphate | cytosol | 3.1.3.82, 3.1.3.83 | QX48_RS20520 or WP_000830105.1 | -
GMHEPAT: D-glycero-D-manno-hepose 1-phosphate adenyltransferase | ATP + D-Glycero-D-manno-heptose 1-phosphate + H+ => ADP-D-glycero-D-manno-heptose + Diphosphate | cytosol | 2.7.1.167, 2.7.7.70 | - | -
AGMHE: ADP-D-glycero-D-manno-heptose epimerase | ADP-D-glycero-D-manno-heptose => ADP-L-glycero-D-manno-heptose | cytosol | 5.1.3.20 | QX48_RS13960 or WP_000525757.1 | -
TDPDRRr: dTDP-4-dehydrorhamnose reductase, reversible | dTDP-4-dehydro-6-deoxy-L-mannose(2-) + H+ + NADPH <=> dTDP-L-rhamnose + NADP+ | cytosol | 1.1.1.133 | - | -
UHGADA: UDP-3-O-acetylglucosamine deacetylase | H2O + UDP-3-O-(3-hydroxytetradecanoyl)-N-acetylglucosamine => Acetate + UDP-3-O-(3-hydroxytetradecanoyl)-D-glucosamine | cytosol | 3.5.1.108 | WP_000595487.1 or QX48_RS21090 | -
U23GAAT: UDP-3-O-(3-hydroxymyristoyl)glucosamine acyltransferase | (R)-3-Hydroxytetradecanoyl-[acyl-carrier protein] + UDP-3-O-(3-hydroxytetradecanoyl)-D-glucosamine => acyl carrier protein + H+ + UDP-2,3-bis(3-hydroxytetradecanoyl)glucosamine | cytosol | 2.3.1.191 | QX48_RS20630 | -
LPADSS: Lipid A disaccaride synthase | 2,3-Bis(3-hydroxytetradecanoyl)-beta-D-glucosaminyl 1-phosphate + UDP-2,3-bis(3-hydroxytetradecanoyl)glucosamine => H+ + Lipid A Disaccharide + UDP | cytosol | 2.4.1.182 | QX48_RS20615 or WP_000226531.1 | -
TDSK: Tetraacyldisaccharide 4kinase | ATP + Lipid A Disaccharide => ADP + H+ + 2,3,23-Tetrakis(beta-hydroxymyristoyl)-D-glucosaminyl-1,6-beta-D-glucosamine 1,4-bisphosphate | cytosol | 2.7.1.130 | QX48_RS04935 or WP_000561687.1 | -
USHD: UDP-sugar hydrolase | H2O + UDP-2,3-bis(3-hydroxytetradecanoyl)glucosamine => 2 H+ + 2,3-Bis(3-hydroxytetradecanoyl)-beta-D-glucosaminyl 1-phosphate + UMP | cytosol | 3.6.1.45 | QX48_RS08915 | -